Limonene and pinene degradation in Streptococcus equi subsp. zooepidemicus
Subsystem of 40041.89 (emmamglass/Bacterial_Pathogens_GENRE_Database), a genome-scale metabolic model of Streptococcus equi subsp. zooepidemicus. It holds 4 reactions and 3 genes.
The model file names no subsystems; reactions are grouped by the subsystem or pathway that their identifiers have in BiGG, VMH, KEGG or MetaCyc, so a group may be only a fragment of its pathway.
Gene identifiers with a prefix, such as sez:Sez_0446, appear to be sequence matches in KEGG and can belong to other species.

1. 4-isopropenyl-7-methyloxepan-2-one lactonohydrolase (rxn14136_c), EC 3.1.1.83
   (4S,7R)-4-Isopropenyl-7-methyl-2-oxo-oxepanone + H2O -> (3S)-6-Hydroxy-3-isopropenyl-heptanoate + H+  (cytosol)
   Genes: sez:Sez_0446 or spz:M5005_Spy1069 or lmoi:VV02_08280

2. Monoterpene Epsilon-Lactone Hydrolase (rxn04259_c), EC 3.1.1.83
   (3S,6S)-6-Isopropenyl-3-methyl-2-oxo-oxepanone -> (5S)-6-Hydroxy-5-isopropenyl-2-methylhexanoate  (cytosol)
   Genes: sez:Sez_0446 or spz:M5005_Spy1069 or lmoi:VV02_08280

3. Monoterpene Epsilon-Lactone Hydrolase (rxn04256_c), EC 3.1.1.83
   (4R,7R)-4-Isopropenyl-7-methyl-2-oxo-oxepanone -> (3R)-6-Hydroxy-3-isopropenyl-heptanoate  (cytosol)
   Genes: sez:Sez_0446 or spz:M5005_Spy1069 or lmoi:VV02_08280

4. Isopropenylmethyloxepan-2-One Lactonohydrolase (rxn04257_c), EC 3.1.1.83
   (3S,6R)-6-Isopropenyl-3-methyl-2-oxo-oxepanone -> (5R)-6-Hydroxy-5-isopropenyl-2-methylhexanoate  (cytosol)
   Genes: sez:Sez_0446 or spz:M5005_Spy1069 or lmoi:VV02_08280

Genes: sez:Sez_0446, spz:M5005_Spy1069, lmoi:VV02_08280